EMBL GEMs Plesiomonas shigelloides NCTC10360: PHAs Metabolism
Organism: Plesiomonas shigelloides NCTC10360
18 reactions and 2 genes.
The model file names no subsystems; reactions are grouped by the subsystem or pathway that their identifiers have in BiGG, VMH, KEGG or MetaCyc, so a group may be only a fragment of its pathway.

1. 3 Hydroxyacyl ACPCoA Transacylase (3HAACOAT120)
   (R)-3-Hydroxydodecanoyl-[acyl-carrier protein] + CoA ⇌ Acyl carrier protein + (R)-3-Hydroxydodecanoyl-CoA  (cytosol)

2. 3 Hydroxyacyl ACPCoA Transacylase (3HAACOAT140)
   (R)-3-Hydroxytetradecanoyl-[acyl-carrier protein] + CoA ⇌ Acyl carrier protein + (R)-3-hydroxytetradecanoyl-coa  (cytosol)

3. PHAPC140
   (R)-3-hydroxytetradecanoyl-coa + Medium-chain length Polyhydroxyalkanoate growing. → CoA + C14:0-Medium-chain length Polyhydroxyalkanoate.  (cytosol)
   Genes: phaC [WP_052242339_1]

4. DPHAPC140
   CoA + C14:0-Medium-chain length Polyhydroxyalkanoate. → (R)-3-hydroxytetradecanoyl-coa + Medium-chain length Polyhydroxyalkanoate growing.  (cytosol)

5. 3R  3 Hydroxyacyl CoANADP oxidoreductase (RHACOAR140), EC 1.1.1.36
   3-Oxotetradecanoyl-CoA + H+ + NADPH ⇌ NADP+ + (R)-3-hydroxytetradecanoyl-coa  (cytosol)
   Genes: WP_039045541.1

6. PHAPC100
   (R)-Hydroxydecanoyl-CoA + Medium-chain length Polyhydroxyalkanoate growing. → CoA + C10:0-Medium-chain length Polyhydroxyalkanoate.  (cytosol)
   Genes: phaC [WP_052242339_1]

7. DPHAPC100
   CoA + C10:0-Medium-chain length Polyhydroxyalkanoate. → (R)-Hydroxydecanoyl-CoA + Medium-chain length Polyhydroxyalkanoate growing.  (cytosol)

8. PHAPC120
   (R)-3-Hydroxydodecanoyl-CoA + Medium-chain length Polyhydroxyalkanoate growing. → CoA + C12:0-Medium-chain length Polyhydroxyalkanoate.  (cytosol)
   Genes: phaC [WP_052242339_1]

9. DPHAPC120
   CoA + C12:0-Medium-chain length Polyhydroxyalkanoate. → (R)-3-Hydroxydodecanoyl-CoA + Medium-chain length Polyhydroxyalkanoate growing.  (cytosol)

10. R  Hydroxyacyl CoANADP oxidoreductase (RHACOAR120)
   3-Oxododecanoyl-CoA + H+ + NADPH ⇌ NADP+ + (R)-3-Hydroxydodecanoyl-CoA  (cytosol)
   Genes: WP_039045541.1

11. PHAPC121
   (R)-Hydroxydodecanoyl-5-en-CoA + Medium-chain length Polyhydroxyalkanoate growing. → CoA + C12:1-Medium-chain length Polyhydroxyalkanoate.  (cytosol)
   Genes: phaC [WP_052242339_1]

12. DPHAPC121
   CoA + C12:1-Medium-chain length Polyhydroxyalkanoate. → (R)-Hydroxydodecanoyl-5-en-CoA + Medium-chain length Polyhydroxyalkanoate growing.  (cytosol)

13. PHAPC141
   (R)-3-hydroxy-cis-myristol-7-eoyl-CoA + Medium-chain length Polyhydroxyalkanoate growing. → CoA + C14:1-Medium-chain length Polyhydroxyalkanoate.  (cytosol)
   Genes: phaC [WP_052242339_1]

14. DPHAPC141
   CoA + C14:1-Medium-chain length Polyhydroxyalkanoate. → (R)-3-hydroxy-cis-myristol-7-eoyl-CoA + Medium-chain length Polyhydroxyalkanoate growing.  (cytosol)

15. PHAPC60
   (R)-Hydroxyhexanoyl-CoA + Medium-chain length Polyhydroxyalkanoate growing. → CoA + C6:0-Medium-chain length Polyhydroxyalkanoate  (cytosol)
   Genes: phaC [WP_052242339_1]

16. DPHAPC60
   CoA + C6:0-Medium-chain length Polyhydroxyalkanoate → (R)-Hydroxyhexanoyl-CoA + Medium-chain length Polyhydroxyalkanoate growing.  (cytosol)

17. PHAPC80
   (R)-Hydroxyoctanoyl-CoA + Medium-chain length Polyhydroxyalkanoate growing. → CoA + C8:0-Medium-chain length Polyhydroxyalkanoate.  (cytosol)
   Genes: phaC [WP_052242339_1]

18. DPHAPC80
   CoA + C8:0-Medium-chain length Polyhydroxyalkanoate. → (R)-Hydroxyoctanoyl-CoA + Medium-chain length Polyhydroxyalkanoate growing.  (cytosol)

Genes: phaC, WP_039045541.1